ecModel (SysBioChalmers/EnzymeConstrained_humanModels): Ether lipid metabolism
Organism: Homo sapiens
11 reactions and 39 genes.
The model file names no subsystems; reactions are grouped by the subsystem or pathway that their identifiers have in BiGG, VMH, KEGG or MetaCyc, so a group may be only a fragment of its pathway.

1. (arm) (arm_HMR_0703)
   2 H+ + 2 NADPH + palmitoyl-CoA => pmet_HMR_0703  (peroxisome)
   Genes: FAR2 or FAR1

2. (arm) (arm_HMR_7598)
   2-acyl-1-alkyl-sn-glycero-3-phosphate + H2O => pmet_HMR_7598  (cytosol)
   Genes: PLPP1 or LPIN2 or PLPPR2 or PLPPR4 or PLPPR3 or LPIN3 or LPIN1 or PLPP2 or PLPP5 or PLPP3 or PLPP4

3. (arm) (arm_HMR_7600)
   1-alkyl-2-acylglycerol + CDP-choline => pmet_HMR_7600  (cytosol)
   Genes: CHPT1 or CEPT1

4. (arm) (arm_HMR_7602)
   1-(1-alkenyl)-sn-glycero-3-phosphoethanolamine + acyl-CoA-LD-TG2 pool => pmet_HMR_7602  (cytosol)
   Genes: LPCAT2 or LPCAT3 or LPCAT1 or LPCAT4

5. (arm) (arm_HMR_7603)
   H2O + O-1-alk-1-enyl-2-acyl-sn-glycero-3-phosphoethanolamine => pmet_HMR_7603  (cytosol)
   Genes: PLA2G10 or PLA2G3 or PLA2G4C or PLA2G4A or PLA2G2D or PLA2G12A or PLA2G5 or PLA2G2F or PLA2G4D or PLB1 or PLA2G4F or JMJD7-PLA2G4B or PLA2G1B or PLAAT3 or PLA2G6 or PLA2G2C or PLA2G2A or PLA2G2E or PLA2G4B

6. (arm) (arm_HMR_7604)
   1-alkenyl-2-acylglycerol + CDP-ethanolamine => pmet_HMR_7604  (cytosol)
   Genes: CEPT1 or SELENOI

7. (arm) (arm_HMR_7610)
   1-alkyl-2-acetyl-sn-glycerol + CDP-choline => pmet_HMR_7610  (cytosol)
   Genes: CHPT1 or CEPT1

8. (arm) (arm_HMR_7614)
   1-organyl-2-lyso-sn-glycero-3-phosphocholine + acyl-CoA-LD-TG2 pool => pmet_HMR_7614  (cytosol)
   Genes: LPCAT2 or LPCAT3 or LPCAT1 or LPCAT4

9. (arm) (arm_HMR_7615)
   1-radyl-2-acyl-sn-glycero-3-phosphocholine + H2O => pmet_HMR_7615  (cytosol)
   Genes: PLA2G10 or PLA2G3 or PLA2G4C or PLA2G4A or PLA2G2D or PLA2G12A or PLA2G5 or PLA2G2F or PLA2G4D or PLB1 or PLA2G4F or JMJD7-PLA2G4B or PLA2G1B or PLAAT3 or PLA2G6 or PLA2G2C or PLA2G2A or PLA2G2E or PLA2G4B

10. (reversible) (arm) (arm_HMR_7604_REV)
   CMP + O-1-alk-1-enyl-2-acyl-sn-glycero-3-phosphoethanolamine => pmet_HMR_7604_REV  (cytosol)
   Genes: CEPT1 or SELENOI

11. (reversible) (arm) (arm_HMR_7610_REV)
   2-acetyl-1-alkyl-sn-glycero-3-phosphocholine + CMP => pmet_HMR_7610_REV  (cytosol)
   Genes: CHPT1 or CEPT1